Degradation of aromatic compounds - Dolichospermum compactum
KEGG pathway dcm01220
Organism: Dolichospermum compactum (Prokaryotes > Bacteria > Cyanobacteriota > Dolichospermum)
Derived from the reference map by orthology, which does not show that the pathway is active here.
Only part of this genome's gene assignments is listed here.
Class: Pathway map

Microorganisms are known to be capable of degrading diverse chemical substances including man-made chemicals in the environment that are mostly aromatic compounds. This diagram illustrates combination patterns of reaction modules for biodegradation of aromatic compounds, consisting of three main types of ring dihydroxylation modules, followed by meta- or ortho-cleavage modules, together with an optional preprocessing module for converting methyl group to carboxyl group on the aromatic ring.

Reactions
  2-Hydroxymuconate <=> gamma-Oxalocrotonate (R03966, EC 5.3.2.6). Catalysed by 4-oxalocrotonate tautomerase: NIES806_12010.
  4-Hydroxy-2-oxopentanoate => Pyruvate + Acetaldehyde. Acetaldehyde + Pyruvate <=> 4-Hydroxy-2-oxopentanoate (R00750, EC 4.1.3.39). Catalysed by 4-hydroxy 2-oxovalerate aldolase: NIES806_41060.
  2-Hydroxy-5-methyl-cis,cis-muconate <=> 2-Oxo-5-methyl-cis-muconate (R05389, EC 5.3.2.6). Catalysed by 4-oxalocrotonate tautomerase: NIES806_12010.
  Phenol => 4-Hydroxybenzoate. 4-Hydroxybenzoate <=> Phenol + CO2 (R01238, EC 4.1.1.61). Catalysed by flavin prenyltransferase: NIES806_24250.
